Pyruvate metabolism in Oryza sativa Japonica Group
Subsystem of Os_PlantSeed_SEED_model (rtsantos3/RiceMM), a genome-scale metabolic model of Oryza sativa Japonica Group. It holds 5 reactions and 7 genes.
The model file names no subsystems; reactions are grouped by the subsystem or pathway that their identifiers have in BiGG, VMH, KEGG or MetaCyc, so a group may be only a fragment of its pathway.

1. (S)-Malate:NADP+ oxidoreductase(oxaloacetate-decarboxylating), EC 1.1.1.38, 1.1.1.39
   NAD + L-Malate → NADH + CO2 + Pyruvate  (matrix)
   Genes: LOC_Os07g31380 or LOC_Os10g35960

2. (S)-Malate:NADP+ oxidoreductase(oxaloacetate-decarboxylating), EC 1.1.1.40
   NADP + L-Malate → NADPH + CO2 + Pyruvate  (stroma)
   Genes: unknown gene

3. ATP:pyruvate,orthophosphate phosphotransferase, EC 2.7.9.1
   ATP + Phosphate + Pyruvate → PPi + AMP + Phosphoenolpyruvate + 2 H+  (stroma)
   Genes: unknown gene

4. L-Malate glyoxylate-lyase (CoA-acetylating), EC 2.3.3.9, 4.1.3.2
   H2O + Acetyl-CoA + Glyoxalate → CoA + H+ + L-Malate  (cytosol)
   Genes: LOC_Os04g40990

5. (S)-Malate:NADP+ oxidoreductase(oxaloacetate-decarboxylating), EC 1.1.1.40
   NADP + L-Malate → NADPH + CO2 + Pyruvate  (cytosol)
   Genes: LOC_Os01g09320 or LOC_Os01g52500 or LOC_Os01g54030 or LOC_Os05g09440